Starch and sucrose metabolism in Bifidobacteriaceae bacterium NR043
Subsystem of 2676753.3 (emmamglass/Gardnerella_Pangenome), a genome-scale metabolic model of Bifidobacteriaceae bacterium NR043. It holds 14 reactions and 15 genes.
The model file names no subsystems; reactions are grouped by the subsystem or pathway that their identifiers have in BiGG, VMH, KEGG or MetaCyc, so a group may be only a fragment of its pathway.
The model names genes by KEGG entries, such as gva:HMPREF0424_1299. These are probably homologs, not this organism's own genes.

1. Glycoside Hydrolase Family 77 Protein, Located In Cytosol, EC 2.4.1.25
   Maltose <-> D-Glucose + Amylose  (cytosol)
   Genes: gva:HMPREF0424_1299 or gva:HMPREF0424_0251

2. D-Glucoside glucohydrolase, EC 3.2.1.21
   D-Glucoside + H2O <-> ROH + D-Glucose  (cytosol)
   Genes: now:GBF35_11770

3. 1,4-alpha-D-Glucan:orthophosphate alpha-D-glucosyltransferase, EC 2.4.1.1
   Glucose-1-phosphate + Amylose <-> Phosphate + Starch  (cytosol)
   Genes: gva:HMPREF0424_1299 or gva:HMPREF0424_1298 or gvg:HMPREF0421_21227 or gva:HMPREF0424_0023 or gva:HMPREF0424_0251

4. R09995
   H2O + Starch <-> TRHL  (cytosol)
   Genes: gva:HMPREF0424_0619

5. Maltose alpha-D-glucosylmutase, EC 5.4.99.16
   Maltose <-> TRHL  (cytosol)
   Genes: gva:HMPREF0424_1294

6. D-xylose xylohydrolase, EC 3.2.1.37
   H2O -> beta-D-Xylose  (cytosol)
   Genes: hol:HORIV_58920

7. beta-D-Glucose 1-phosphate 1,6-phosphomutase, EC 5.4.2.6
   beta-D-Glucose 1-phosphate <-> beta-D-Glucose 6-phosphate  (cytosol)
   Genes: aarg:Aargi30884_05980 or bvv:BHK69_26405

8. Isomaltose 6-alpha-D-glucanohydrolase, EC 3.2.1.10
   Brachiose + H2O <-> beta-D-Glucose + ALPHA-D-GLUCOSE  (cytosol)
   Genes: gva:HMPREF0424_1332

9. Cellobiose Glucohydrolase, EC 3.2.1.21
   CELB + H2O <-> 2 beta-D-Glucose  (cytosol)
   Genes: now:GBF35_11770

10. maltose glucohydrolase, EC 3.2.1.20
   H2O + Maltose <-> 2 ALPHA-D-GLUCOSE  (cytosol)
   Genes: gwc:GWCH70_0704

11. R06088, EC 3.2.1.20, 3.2.1.26, 3.2.1.48
   H2O + Sucrose <-> ALPHA-D-GLUCOSE + FRUCTOSE  (cytosol)
   Genes: gwc:GWCH70_0704

12. Hexokinase, EC 2.7.1.1, 2.7.1.4
   FRUCTOSE + ATP <-> ADP + H+ + 6-O-phosphonato-beta-D-fructofuranose  (cytosol)
   Genes: gva:HMPREF0424_0462

13. Cyclomaltodextrin dextrin-hydrolase (decyclizing), EC 3.2.1.54
   Cyclomaltodextrin + H2O <-> Maltodextrin  (cytosol)
   Genes: hea:HL652_19300

14. 1,4-alpha-D-glucan glucohydrolase, EC 3.2.1.21, 3.2.1.3
   H2O -> beta-D-Glucose  (cytosol)
   Genes: now:GBF35_11770

Genes: gva:HMPREF0424_1299, gva:HMPREF0424_1298, gvg:HMPREF0421_21227, gva:HMPREF0424_0023, gva:HMPREF0424_0251, hol:HORIV_58920, aarg:Aargi30884_05980, bvv:BHK69_26405, gva:HMPREF0424_0462, gva:HMPREF0424_1332, gva:HMPREF0424_0619, gwc:GWCH70_0704, hea:HL652_19300, now:GBF35_11770, gva:HMPREF0424_1294